Cardiolipin Biosynthesis CL(i-15:0/a-17:0/i-17:0/a-21:0) (PW578569)

Organism: Bos taurus
Category: Metabolic
Propagated by homology from PW374898

Description:
Cardiolipin (CL) is an important component of the inner mitochondrial membrane where it constitutes about 20% of the total lipid composition. It is essential for the optimal function of numerous enzymes that are involved in mitochondrial energy metabolism (Wikipedia). Cardiolipin biosynthesis occurs mainly in the mitochondria, but there also exists an alternative synthesis route for CDP-diacylglycerol that takes place in the endoplasmic reticulum. This second route may supplement this pathway. All membrane-localized enzymes are coloured dark green in the image. First, dihydroxyacetone phosphate (or glycerone phosphate) from glycolysis is used by the cytosolic enzyme glycerol-3-phosphate dehydrogenase [NAD(+)] to synthesize sn-glycerol 3-phosphate. Second, the mitochondrial outer membrane enzyme glycerol-3-phosphate acyltransferase esterifies an acyl-group to the sn-1 position of sn-glycerol 3-phosphate to form 1-acyl-sn-glycerol 3-phosphate (lysophosphatidic acid or LPA). Third, the enzyme 1-acyl-sn-glycerol-3-phosphate acyltransferase converts LPA into phosphatidic acid (PA or 1,2-diacyl-sn-glycerol 3-phosphate) by esterifying an acyl-group to the sn-2 position of the glycerol backbone. PA is then transferred to the inner mitochondrial membrane to continue cardiolipin synthesis. Fourth, magnesium-dependent phosphatidate cytidylyltransferase catalyzes the conversion of PA into CDP-diacylglycerol. Fifth, CDP-diacylglycerol--glycerol-3-phosphate 3-phosphatidyltransferase synthesizes phosphatidylglycerophosphate (PGP). Sixth, phosphatidylglycerophosphatase and protein-tyrosine phosphatase dephosphorylates PGP to form phosphatidylglycerol (PG). Last, cardiolipin synthase catalyzes the synthesis of cardiolipin by transferring a phosphatidyl group from a second CDP-diacylglycerol to PG. It requires a divalent metal cation cofactor.

Reactions among these elements:
1. Dihydroxyacetone phosphate + NADH => Glycerol 3-phosphate + NAD; catalyst: Glycerol-3-phosphate dehydrogenase [NAD(+)], cytoplasmic (GPD1)
2. Isopentadecanoyl-CoA + Glycerol 3-phosphate => Coenzyme A + LysoPA(i-15:0/0:0); catalyst: Glycerol-3-phosphate acyltransferase

Proteins:
Glycerol-3-phosphate dehydrogenase [NAD(+)], cytoplasmic (GPD1, Q5EA88); Glycerol-3-phosphate dehydrogenase [NAD(+)], cytoplasmic (GPD1, Q2HJE6); Phosphatidate cytidylyltransferase 2 (CDS2, A0JNC1); CDP-diacylglycerol--glycerol-3-phosphate 3-phosphatidyltransferase, mitochondrial (PGS1, Q2KJ28); Glycerol-3-phosphate acyltransferase; 1-Acyl-sn-glycerol-3-phosphate acyltransferase epsilon; Phosphatidylglycerophosphatase and protein-tyrosine phosphatase 1; Cardiolipin synthase

Genes in the diagram:
GPAM, AGPAT4, PTPMT1, CRLS1

Metabolites:
Anteisoheptadecanoyl-CoA; CDP-DG(i-15:0/a-17:0); CDP-DG(i-17:0/a-21:0); Coenzyme A; Cytidine monophosphate; Cytidine triphosphate; Dihydroxyacetone phosphate; Glycerol 3-phosphate; Hydrogen Ion; Isopentadecanoyl-CoA; LysoPA(i-15:0/0:0); NAD; NADH; PG(16:0/16:0); Phosphate; Pyrophosphate; Water